Glycolysis / Gluconeogenesis in [Clostridium] sp. CAG:967 (metagenomic species pangenome msp_0824)
Subsystem of Gut microbiome atlas model msp_0824, a genome-scale metabolic model of [Clostridium] sp. CAG:967 (metagenomic species pangenome msp_0824). It holds 19 reactions.
The model file names no subsystems; reactions are grouped by the subsystem or pathway that their identifiers have in BiGG, VMH, KEGG or MetaCyc, so a group may be only a fragment of its pathway.

- ATP + Oxaloacetate + H+ → ADP + CO2 + Phosphoenolpyruvate in the cytosol. ATP:oxaloacetate carboxy-lyase (transphosphorylating) (EC 4.1.1.49), no gene assigned.
- ADP + Phosphoenolpyruvate → ATP + Pyruvate in the cytosol. ATP:pyruvate O2-phosphotransferase (EC 2.7.1.40), no gene assigned.
- Pyruvate + TPP + H+ → CO2 + 2-Hydroxyethyl-ThPP in the cytosol. pyruvate:thiamin diphosphate acetaldehydetransferase (EC 1.2.4.1, 2.2.1.6, 4.1.1.1), no gene assigned.
- CoA + Pyruvate + 2 Oxidizedferredoxin → CO2 + Acetyl-CoA + 2 H+ + 2 Reducedferredoxin in the cytosol. pyruvate:ferredoxin 2-oxidoreductase (CoA-acetylating) (EC 1.2.7.1), no gene assigned.
- Acetyl-CoA + Dihydrolipoamide ⇌ CoA + S-Acetyldihydrolipoamide in the cytosol. acetyl-CoA:enzyme N6-(dihydrolipoyl)lysine S-acetyltransferase (EC 2.3.1.12), no gene assigned.
- 2-Phospho-D-glycerate ⇌ H2O + Phosphoenolpyruvate in the cytosol. 2-Phospho-D-glycerate hydro-lyase (EC 4.2.1.11), no gene assigned.
- NAD + Ethanol ⇌ NADH + H+ + Acetaldehyde in the cytosol. Ethanol:NAD+ oxidoreductase (EC 1.1.1.1, 1.1.1.71), no gene assigned.
- H2O + NAD + Acetaldehyde → NADH + Acetate + 2 H+ in the cytosol. Acetaldehyde:NAD+ oxidoreductase (EC 1.2.1.3, 1.2.1.5), no gene assigned.
- ATP + CoA + Acetate + H+ → PPi + AMP + Acetyl-CoA in the cytosol. Acetate:CoA ligase (AMP-forming) (EC 6.2.1.1), no gene assigned.
- TPP + Acetaldehyde → 2-Hydroxyethyl-ThPP in the cytosol. rxn00544 (EC 4.1.1.1), no gene assigned.
- Glucose-1-phosphate ⇌ D-glucose-6-phosphate in the cytosol. alpha-D-Glucose 1-phosphate 1,6-phosphomutase (EC 5.4.2.2, 5.4.2.5), no gene assigned.
- D-glucose-6-phosphate ⇌ beta-D-Glucose 6-phosphate in the cytosol. alpha-D-Glucose 6-phosphate ketol-isomerase (EC 5.1.3.15, 5.3.1.9), no gene assigned.
- beta-D-Glucose 6-phosphate ⇌ D-fructose-6-phosphate in the cytosol. beta-D-Glucose 6-phosphate ketol-isomerase (EC 5.3.1.9), no gene assigned.
- Glyceraldehyde3-phosphate ⇌ Glycerone-phosphate in the cytosol. D-Glyceraldehyde-3-phosphate ketol-isomerase (EC 5.3.1.1), no gene assigned.
- NAD + Phosphate + Glyceraldehyde3-phosphate ⇌ NADH + 1,3-Bisphospho-D-glycerate in the cytosol. D-Glyceraldehyde-3-phosphate:NAD+ oxidoreductase(phosphorylating) (EC 1.2.1.12, 1.2.1.13, 1.2.1.59), no gene assigned.
- ADP + 1,3-Bisphospho-D-glycerate → ATP + H+ + 3-Phosphoglycerate in the cytosol. ATP:3-phospho-D-glycerate 1-phosphotransferase (EC 2.7.2.3), no gene assigned.
- 2-Phospho-D-glycerate ⇌ 3-Phosphoglycerate in the cytosol. 2-Phospho-D-glycerate 2,3-phosphomutase (EC 5.4.2.1, 5.4.2.4), no gene assigned.
- D-Glucose ⇌ beta-D-Glucose in the cytosol. alpha-D-Glucose 1-epimerase (EC 5.1.3.3), no gene assigned.
- ATP + beta-D-Glucose → ADP + beta-D-Glucose 6-phosphate in the cytosol. ATP:D-glucose 6-phosphotransferase (EC 2.7.1.1, 2.7.1.2), no gene assigned.